One subsystem of blankName (saracardoso/Metabolic_Models), a genome-scale metabolic model of Homo sapiens: 87 reactions and 108 genes.

1. MAR07654, EC 2.7.4.21
   5-pp-inspP5 + H2O => H+ + myo-inositol-hexakisphosphate + Pi  (nucleus)
   Genes: IP6K2 or PPIP5K2 or IP6K3 or PPIP5K1 or IP6K1 Closed in the default model.

2. MAR08800, EC 2.7.1.151
   1D-myo-inositol-1,3,4,6-tetrakisphosphate + ATP => 1D-myo-inositol-1,3,4,5,6-pentakisphosphate + ADP + H+  (nucleus)
   Genes: IPMK

3. MAR08836, EC 2.7.4.21
   1D-myo-inositol-bisdiphosphate-tetrakisphosphate + 2 H2O => 1D-myo-inositol-1,3,4,5,6-pentakisphosphate + H+ + Pi + PPi  (nucleus)
   Genes: IP6K2 or PPIP5K2 or IP6K3 or PPIP5K1 or IP6K1 Closed in the default model.

4. MAR00663, EC 3.1.4.11
   H2O + PI pool => 1,2-diacylglycerol-LD-PI pool + H+ + inositol-1-phosphate  (cytosol)
   Genes: PLCB4 or PLCH1 or PLCD4 or PLCL1 or PLCG1 or PLCB2 or PLCE1 or PLCZ1 or PLCH2 or PLCB3 or PLCL2 or PLCD3 or PLCB1 or PLCD1 or PLCG2 or PLCXD2
   Evidence: PMID 11509606, 7356635 Closed in the default model.

5. MAR04308, EC 5.5.1.4
   inositol-1-phosphate => glucose-6-phosphate  (cytosol)
   Genes: ISYNA1
   Evidence: PMID 12941308

6. MAR06572, EC 5.5.1.4
   glucose-6-phosphate => 1D-myo-inositol-3-phosphate  (cytosol)
   Genes: ISYNA1

7. MAR06571, EC 3.1.3.25
   1D-myo-inositol-3-phosphate + H2O => inositol + Pi  (cytosol)
   Genes: BPNT2 or IMPA1 or IMPA2

8. MAR06539, EC 1.13.99.1
   inositol + O2 => glucuronate + H+ + H2O  (cytosol)
   Genes: MIOX
   Evidence: PMID 15504367, 2226462, 6822903

9. MAR06540, EC 3.1.3.25
   H2O + inositol-1-phosphate => inositol + Pi  (cytosol)
   Genes: BPNT2 or IMPA1 or IMPA2
   Evidence: PMID 1319157, 2829849, 2906139, 2999094 Closed in the default model.

10. MAR06542, EC 2.7.1.137
   ATP + PI pool => 1-phosphatidyl-1D-myo-inositol-3-phosphate + ADP + H+  (cytosol)
   Genes: PIK3C3

11. MAR06543, EC 3.1.3.64
   1-phosphatidyl-1D-myo-inositol-3-phosphate + H2O => PI pool + Pi  (cytosol)
   Genes: MTMR12 or MTM1
   Evidence: PMID 7556092

12. MAR06546, EC 2.7.1.67
   ATP + PI pool => 1-phosphatidyl-1D-myo-inositol-4-phosphate + ADP + H+  (cytosol)
   Genes: PI4K2B or PI4KB or PI4K2A or PI4KA
   Evidence: PMID 7556092

13. MAR06547, EC 3.1.3.-
   1-phosphatidyl-1D-myo-inositol-4-phosphate + H2O => PI pool + Pi  (cytosol)
   Genes: MTMR7 or PHPT1 or MTMR1 or MTMR2 or MTMR8 or TNS2 or NT5DC3 or FIG4 or PLPPR5 or NT5C or SGPP1 or CTDSPL2 or PTPRQ or MTMR6 or DUSP11 or PTPDC1 or PLPP7 or SGPP2 or MTMR14 or INPPL1 or PMPCA or INPP5F or NT5M or PLPP6 or SACM1L or MDP1
   Evidence: PMID 7556092 Closed in the default model.

14. MAR06579, EC 2.7.1.68
   ATP + PI pool => 1-phosphatidyl-1D-myo-inositol-5-phosphate + ADP + H+  (cytosol)
   Genes: PIP5K1B or PIP5K1A or PIP5KL1 or PIP5K1C
   Evidence: PMID 9211928, 10231032, 11493657, 10358929

15. MAR06554, EC 2.7.1.149
   1-phosphatidyl-1D-myo-inositol-5-phosphate + ATP => ADP + H+ + phosphatidylinositol-4,5-bisphosphate  (cytosol)
   Genes: PIP4K2A or PIP4K2C or PIP4K2B
   Evidence: PMID 9356448, 7567999, 11756679, 9295334, 7567999, 11756679, 9356448, 7556092

16. MAR06552, EC 3.1.3.36
   H2O + phosphatidylinositol-4,5-bisphosphate => 1-phosphatidyl-1D-myo-inositol-4-phosphate + Pi  (cytosol)
   Genes: SYNJ2 or OCRL or INPP5E or SYNJ1 or INPP5B Closed in the default model.

17. MAR06548, EC 2.7.1.154
   1-phosphatidyl-1D-myo-inositol-4-phosphate + ATP => 1-phosphatidyl-1D-myo-inositol-3,4-bisphosphate + ADP + H+  (cytosol)
   Genes: (PIK3C2A and PIK3C2B) or PIK3C2G or PIK3R5

18. MAR06549, EC 3.1.3.66
   1-phosphatidyl-1D-myo-inositol-3,4-bisphosphate + H2O => 1-phosphatidyl-1D-myo-inositol-3-phosphate + Pi  (cytosol)
   Genes: INPP4A or INPP4B

19. MAR06544, EC 2.7.1.150
   1-phosphatidyl-1D-myo-inositol-3-phosphate + ATP => 1-phosphatidyl-myo-inositol-3,5-bisphosphate + ADP + H+  (cytosol)
   Genes: PIKFYVE
   Evidence: PMID 9211928, 10231032, 11493657, 10358929

20. MAR06545, EC 3.1.3.-
   1-phosphatidyl-myo-inositol-3,5-bisphosphate + H2O => 1-phosphatidyl-1D-myo-inositol-3-phosphate + Pi  (cytosol)
   Genes: MTMR7 or PHPT1 or MTMR1 or MTMR2 or MTMR8 or TNS2 or NT5DC3 or FIG4 or PLPPR5 or NT5C or SGPP1 or CTDSPL2 or PTPRQ or MTMR6 or DUSP11 or PTPDC1 or PLPP7 or SGPP2 or MTMR14 or INPPL1 or PMPCA or INPP5F or ASB12 or NT5M or PLPP6 or SACM1L or MDP1

21. MAR08813, EC 2.7.1.68
   1-phosphatidyl-1D-myo-inositol-3-phosphate + ATP => 1-phosphatidyl-1D-myo-inositol-3,4-bisphosphate + ADP + H+  (cytosol)
   Genes: PIP5K1B or PIP5K1A or PIP5KL1 or PIP5K1C Closed in the default model.

22. MAR06550, EC 3.1.3.67
   1-phosphatidyl-1D-myo-inositol-3,4-bisphosphate + H2O => 1-phosphatidyl-1D-myo-inositol-4-phosphate + Pi  (cytosol)
   Genes: TPTE2 or PTEN

23. MAR06551, EC 2.7.1.68
   1-phosphatidyl-1D-myo-inositol-4-phosphate + ATP => ADP + H+ + phosphatidylinositol-4,5-bisphosphate  (cytosol)
   Genes: PIP5K1B or PIP5K1A or PIP5KL1 or PIP5K1C Closed in the default model.

24. MAR06553, EC 3.1.3.78
   H2O + phosphatidylinositol-4,5-bisphosphate => 1-phosphatidyl-1D-myo-inositol-5-phosphate + Pi  (cytosol)
   Genes: PIP4P2 or PIP4P1 Closed in the default model.

25. MAR06583, EC 3.1.3.67
   1-phosphatidyl-1D-myo-inositol-5-phosphate + H2O => PI pool + Pi  (cytosol)
   Genes: TPTE2 or PTEN
   Evidence: PMID 7556092, 9367831

26. MAR06587, EC 2.7.1.137
   1-phosphatidyl-1D-myo-inositol-5-phosphate + ATP => 1-phosphatidyl-myo-inositol-3,5-bisphosphate + ADP + H+  (cytosol)
   Genes: PIK3C3
   Evidence: PMID 9211928, 9043658, 11493657, 10358929

27. MAR08824, EC 2.7.1.137
   1-phosphatidyl-1D-myo-inositol-5-phosphate + ATP => ADP + H+ + phosphatidylinositol-3,5-bisphosphate  (cytosol)
   Genes: PIK3C3

28. MAR06591, EC 3.1.3.-
   H2O + phosphatidylinositol-3,5-bisphosphate => 1-phosphatidyl-1D-myo-inositol-5-phosphate + Pi  (cytosol)
   Genes: MTMR7 or PHPT1 or MTMR1 or MTMR2 or MTMR8 or TNS2 or NT5DC3 or FIG4 or PLPPR5 or NT5C or SGPP1 or CTDSPL2 or PTPRQ or MTMR6 or DUSP11 or PTPDC1 or PLPP7 or SGPP2 or MTMR14 or INPPL1 or PMPCA or INPP5F or NT5M or PLPP6 or SACM1L or MDP1
   Evidence: PMID 7556092 Closed in the default model.

29. MAR06595, EC 2.7.1.68
   ATP + phosphatidylinositol-3,5-bisphosphate => ADP + H+ + phosphatidylinositol-3,4,5-trisphosphate  (cytosol)
   Genes: PIP5K1B or PIP5K1A or PIP5KL1 or PIP5K1C
   Evidence: PMID 9211928, 10231032, 11493657, 10358929

30. MAR06556, EC 3.1.3.67
   H2O + phosphatidylinositol-3,4,5-trisphosphate => phosphatidylinositol-4,5-bisphosphate + Pi  (cytosol)
   Genes: TPTE2 or PTEN

31. MAR06555, EC 2.7.1.153
   ATP + phosphatidylinositol-4,5-bisphosphate => ADP + H+ + phosphatidylinositol-3,4,5-trisphosphate  (cytosol)
   Genes: (PIK3CA and PIK3R1) or PIK3CB or PIK3R2 or PIK3CG or PIK3R3 or HCST or PIK3R5 or PIK3CD or PIK3R6 Closed in the default model.

32. MAR06557, EC 3.1.3.-
   H2O + phosphatidylinositol-3,4,5-trisphosphate => 1-phosphatidyl-1D-myo-inositol-3,4-bisphosphate + Pi  (cytosol)
   Genes: MTMR7 or PHPT1 or MTMR1 or MTMR2 or MTMR8 or TNS2 or NT5DC3 or FIG4 or PLPPR5 or NT5C or SGPP1 or CTDSPL2 or PTPRQ or MTMR6 or DUSP11 or PTPDC1 or PLPP7 or SGPP2 or MTMR14 or INPPL1 or PMPCA or INPP5F or ASB12 or NT5M or PLPP6 or SACM1L or MDP1
   Evidence: PMID 7556092 Closed in the default model.

33. MAR06592, EC 2.7.1.68
   1-phosphatidyl-1D-myo-inositol-3,4-bisphosphate + ATP => ADP + H+ + phosphatidylinositol-3,4,5-trisphosphate  (cytosol)
   Genes: PIP5K1B or PIP5K1A or PIP5KL1 or PIP5K1C
   Evidence: PMID 9211928, 10231032, 11493657, 10358929 Closed in the default model.

34. MAR06558, EC 3.1.3.67
   H2O + phosphatidylinositol-3,4,5-trisphosphate => phosphatidylinositol-3,5-bisphosphate + Pi  (cytosol)
   Genes: TPTE2 or PTEN
   Evidence: PMID 7556092

35. MAR06559, EC 3.1.4.11
   H2O + phosphatidylinositol-4,5-bisphosphate => 1,2-diacylglycerol-LD-PI pool + D-myo-inositol-1,4,5-trisphosphate + H+  (cytosol)
   Genes: PLCB4 or PLCH1 or PLCD4 or PLCL1 or PLCG1 or PLCB2 or PLCE1 or PLCZ1 or PLCH2 or PLCB3 or PLCL2 or PLCD3 or PLCB1 or PLCD1 or PLCG2 or PLCXD2 Closed in the default model.

36. MAR06560, EC 3.1.3.56
   D-myo-inositol-1,4,5-trisphosphate + H2O => 1D-myo-inositol-1,4-bisphosphate + Pi  (cytosol)
   Genes: INPP5A or INPP5K or INPP5J Closed in the default model.

37. MAR06561, EC 3.1.3.57
   1D-myo-inositol-1,4-bisphosphate + H2O => 1D-myo-inositol-4-phosphate + Pi  (cytosol)
   Genes: INPP1 Closed in the default model.

38. MAR06562, EC 3.1.3.25
   1D-myo-inositol-4-phosphate + H2O => inositol + Pi  (cytosol)
   Genes: BPNT2 or IMPA1 or IMPA2 Closed in the default model.

39. MAR08806
   1D-myo-inositol-1,4-bisphosphate + H2O => inositol-1-phosphate + Pi  (cytosol)

40. MAR06563, EC 2.7.1.127
   ATP + D-myo-inositol-1,4,5-trisphosphate => 1D-myo-inositol-1,3,4,5-tetrakisphosphate + ADP + H+  (cytosol)
   Genes: ITPKC or ITPKA or ITPKB

41. MAR06564, EC 3.1.3.62
   1D-myo-inositol-1,3,4,5-tetrakisphosphate + H2O => D-myo-inositol-1,4,5-trisphosphate + Pi  (cytosol)
   Genes: MINPP1

42. MAR06573, EC 2.7.1.151
   ATP + D-myo-inositol-1,4,5-trisphosphate => 1D-myo-inositol-1,4,5,6-tetrakisphosphate + ADP + H+  (cytosol)
   Genes: IPMK

43. MAR06574, EC 2.7.1.151
   1D-myo-inositol-1,4,5,6-tetrakisphosphate + ATP => 1D-myo-inositol-1,3,4,5,6-pentakisphosphate + ADP + H+  (cytosol)
   Genes: IPMK

44. MAR06576, EC 2.7.1.158
   1D-myo-inositol-1,3,4,5,6-pentakisphosphate + ATP => ADP + H+ + myo-inositol-hexakisphosphate  (cytosol)
   Genes: IPPK

45. MAR07652, EC 2.7.4.21
   ATP + myo-inositol-hexakisphosphate => 5-pp-inspP5 + ADP  (cytosol)
   Genes: IP6K2 or PPIP5K2 or IP6K3 or PPIP5K1 or IP6K1

46. MAR07655, EC 3.6.1.52
   5-pp-inspP5 + H2O => H+ + myo-inositol-hexakisphosphate + Pi  (cytosol)
   Genes: NUDT10 or NUDT4 or NUDT11 or NUDT3 Closed in the default model.

47. MAR07656, EC 2.7.4.24
   5-pp-inspP5 + ATP => 1D-myo-inositol-bisdiphosphate-tetrakisphosphate + ADP  (cytosol)
   Genes: PPIP5K2 or PPIP5K1

48. MAR08835, EC 2.7.4.21
   1D-myo-inositol-bisdiphosphate-tetrakisphosphate + 2 H2O => 1D-myo-inositol-1,3,4,5,6-pentakisphosphate + H+ + Pi + PPi  (cytosol)
   Genes: IP6K2 or PPIP5K2 or IP6K3 or PPIP5K1 or IP6K1

49. MAR10067
   1D-myo-inositol-1,3,4,5,6-pentakisphosphate + H2O => 1D-myo-inositol-1,4,5,6-tetrakisphosphate + Pi  (cytosol)
   Genes: IPMK

50. MAR10068
   1D-myo-inositol-1,4,5,6-tetrakisphosphate + H2O => D-myo-inositol-1,4,5-trisphosphate + Pi  (cytosol)

51. MAR06565, EC 3.1.3.56, 3.1.3.86
   1D-myo-inositol-1,3,4,5-tetrakisphosphate + H2O => 1D-myo-inositol-1,3,4-trisphosphate + Pi  (cytosol)
   Genes: INPP5A or INPP5K or INPP5D or INPP5J

52. MAR06566, EC 2.7.1.159
   1D-myo-inositol-1,3,4-trisphosphate + ATP => 1D-myo-inositol-1,3,4,5-tetrakisphosphate + ADP + H+  (cytosol)
   Genes: ITPK1

53. MAR06567, EC 2.7.1.159
   1D-myo-inositol-1,3,4-trisphosphate + ATP => 1D-myo-inositol-1,3,4,6-tetrakisphosphate + ADP + H+  (cytosol)
   Genes: ITPK1

54. MAR06568, EC 2.7.1.140
   1D-myo-inositol-1,3,4,6-tetrakisphosphate + ATP => 1D-myo-inositol-1,3,4,5,6-pentakisphosphate + ADP + H+  (cytosol)
   Genes: IPMK

55. MAR06569, EC 3.1.3.57
   1D-myo-inositol-1,3,4-trisphosphate + H2O => 1D-myo-inositol-3,4-bisphosphate + Pi  (cytosol)
   Genes: INPP1

56. MAR06570, EC 3.1.3.66
   1D-myo-inositol-3,4-bisphosphate + H2O => 1D-myo-inositol-3-phosphate + Pi  (cytosol)
   Genes: INPP4A or INPP4B

57. MAR08801
   1D-myo-inositol-1,3,4-trisphosphate + H2O => inositol-1,3-bisphosphate + Pi  (cytosol)

58. MAR08802
   H2O + inositol-1,3-bisphosphate => inositol-1-phosphate + Pi  (cytosol)
   Genes: MTM1

59. MAR08822, EC 3.1.4.11
   1-phosphatidyl-1D-myo-inositol-4-phosphate + H2O => 1,2-diacylglycerol-LD-PI pool + 1D-myo-inositol-1,4-bisphosphate + H+  (cytosol)
   Genes: PLCB4 or PLCH1 or PLCD4 or PLCL1 or PLCG1 or PLCB2 or PLCE1 or PLCZ1 or PLCH2 or PLCB3 or PLCL2 or PLCD3 or PLCB1 or PLCD1 or PLCG2 or PLCXD2 Closed in the default model.

60. MAR08815, EC 2.7.1.68
   1-phosphatidyl-1D-myo-inositol-3-phosphate + ATP => ADP + H+ + phosphatidylinositol-3,5-bisphosphate  (cytosol)
   Genes: PIP5K1B or PIP5K1A or PIP5KL1 or PIP5K1C Closed in the default model.

61. MAR06580, EC 2.7.1.68
   ATP + PI pool => 1-phosphatidyl-1D-myo-inositol-5-phosphate + ADP + H+  (Golgi apparatus)
   Genes: PIP5K1B or PIP5K1A or PIP5KL1 or PIP5K1C
   Evidence: PMID 9211928, 10231032, 11493657, 10358929

62. MAR06584, EC 3.1.3.67
   1-phosphatidyl-1D-myo-inositol-5-phosphate + H2O => PI pool + Pi  (Golgi apparatus)
   Genes: TPTE2 or PTEN
   Evidence: PMID 7556092, 9367831

63. MAR06581, EC 2.7.1.68
   ATP + PI pool => 1-phosphatidyl-1D-myo-inositol-5-phosphate + ADP + H+  (endoplasmic reticulum)
   Genes: PIP5K1B or PIP5K1A or PIP5KL1 or PIP5K1C
   Evidence: PMID 9211928, 10231032, 11493657, 10358929

64. MAR06585, EC 3.1.3.67
   1-phosphatidyl-1D-myo-inositol-5-phosphate + H2O => PI pool + Pi  (endoplasmic reticulum)
   Genes: TPTE2 or PTEN
   Evidence: PMID 7556092, 9367831

65. MAR08799, EC 2.7.1.151
   1D-myo-inositol-1,3,4,5-tetrakisphosphate + ATP => 1D-myo-inositol-1,3,4,5,6-pentakisphosphate + ADP + H+  (nucleus)
   Genes: IPMK

66. MAR08803, EC 2.7.1.151
   1D-myo-inositol-1,4,5,6-tetrakisphosphate + ATP => 1D-myo-inositol-1,3,4,5,6-pentakisphosphate + ADP + H+  (nucleus)
   Genes: IPMK

67. MAR08804, EC 2.7.1.151
   ATP + D-myo-inositol-1,4,5-trisphosphate => 1D-myo-inositol-1,4,5,6-tetrakisphosphate + ADP + H+  (nucleus)
   Genes: IPMK

68. MAR08805, EC 2.7.1.151
   ATP + D-myo-inositol-1,4,5-trisphosphate => 1D-myo-inositol-1,3,4,5-tetrakisphosphate + ADP + H+  (nucleus)
   Genes: IPMK

69. MAR08807, EC 3.1.3.67
   H2O + phosphatidylinositol-3,4,5-trisphosphate => phosphatidylinositol-4,5-bisphosphate + Pi  (nucleus)
   Genes: PTEN

70. MAR08816
   ATP + phosphatidylinositol-4,5-bisphosphate => ADP + H+ + phosphatidylinositol-3,4,5-trisphosphate  (nucleus)
   Genes: PIK3CB or PIK3CG or PIK3CA or PIK3CD

71. MAR08808
   H2O + phosphatidylinositol-3,4,5-trisphosphate => 1-phosphatidyl-1D-myo-inositol-3,4-bisphosphate + Pi  (nucleus)
   Genes: INPPL1 or INPP5D

72. MAR08809
   1-phosphatidyl-1D-myo-inositol-3,4-bisphosphate + H2O => 1-phosphatidyl-1D-myo-inositol-4-phosphate + Pi  (nucleus)
   Genes: MTM1

73. MAR08819
   1-phosphatidyl-1D-myo-inositol-4-phosphate + ATP => 1-phosphatidyl-1D-myo-inositol-3,4-bisphosphate + ADP + H+  (nucleus)
   Genes: (PIK3C2A and PIK3C2B) or PIK3C2G

74. MAR08810
   1-phosphatidyl-1D-myo-inositol-3,4-bisphosphate + H2O => 1-phosphatidyl-1D-myo-inositol-3-phosphate + Pi  (nucleus)
   Genes: INPP4A or INPP4B

75. MAR08812
   1-phosphatidyl-1D-myo-inositol-3-phosphate + H2O => PI pool + Pi  (nucleus)
   Genes: MTM1

76. MAR08829
   ATP + PI pool => 1-phosphatidyl-1D-myo-inositol-3-phosphate + ADP + H+  (nucleus)
   Genes: PIK3C3

77. MAR08814
   1-phosphatidyl-1D-myo-inositol-3-phosphate + ATP => 1-phosphatidyl-1D-myo-inositol-3,4-bisphosphate + ADP + H+  (nucleus)
   Genes: PIP5K1B or PIP5K1A or PIP5KL1 or PIP5K1C Closed in the default model.

78. MAR08811
   1-phosphatidyl-1D-myo-inositol-3,4-bisphosphate + ATP => ADP + H+ + phosphatidylinositol-3,4,5-trisphosphate  (nucleus)
   Genes: PIP5K1B or PIP5K1A or PIP5KL1 or PIP5K1C Closed in the default model.

79. MAR08830
   ATP + PI pool => 1-phosphatidyl-1D-myo-inositol-4-phosphate + ADP + H+  (nucleus)
   Genes: PI4K2B or PI4KB or PI4K2A or PI4KA

80. MAR08820
   1-phosphatidyl-1D-myo-inositol-4-phosphate + H2O => PI pool + Pi  (nucleus) Closed in the default model.

81. MAR08831
   ATP + PI pool => 1-phosphatidyl-1D-myo-inositol-5-phosphate + ADP + H+  (nucleus)
   Genes: PIP5K1B or PIP5K1A or PIP5KL1 or PIP5K1C

82. MAR08826
   1-phosphatidyl-1D-myo-inositol-5-phosphate + ATP => ADP + H+ + phosphatidylinositol-4,5-bisphosphate  (nucleus)
   Genes: PIP4K2A or PIP4K2C or PIP4K2B

83. MAR08817
   H2O + phosphatidylinositol-4,5-bisphosphate => 1-phosphatidyl-1D-myo-inositol-4-phosphate + Pi  (nucleus)
   Genes: SYNJ2 or OCRL or INPP5E or SYNJ1 or INPP5B Closed in the default model.

84. MAR08821
   1-phosphatidyl-1D-myo-inositol-4-phosphate + ATP => ADP + H+ + phosphatidylinositol-4,5-bisphosphate  (nucleus)
   Genes: PIP5K1B or PIP5K1A or PIP5KL1 or PIP5K1C Closed in the default model.

85. MAR08818, EC 3.1.4.11
   H2O + phosphatidylinositol-4,5-bisphosphate => D-myo-inositol-1,4,5-trisphosphate + H+ + 1,2-diacylglycerol-LD-PI pool  (nucleus)
   Genes: PLCB4 or PLCD4 or PLCG1 or PLCB2 or PLCE1 or PLCZ1 or PLCB3 or PLCD3 or PLCB1 or PLCD1 or PLCG2

86. MAR08823, EC 3.1.4.11
   1-phosphatidyl-1D-myo-inositol-4-phosphate + H2O => 1D-myo-inositol-1,4-bisphosphate + H+ + 1,2-diacylglycerol-LD-PI pool  (nucleus)
   Genes: PLCB1

87. MAR08833, EC 3.1.4.11
   H2O + PI pool => H+ + inositol-1-phosphate + 1,2-diacylglycerol-LD-PI pool  (nucleus)
   Genes: PLCB1

Genes: PLCB4, PLCH1, PLCD4, PLCL1, PLCG1, PLCB2, PLCE1, PLCZ1, PLCH2, PLCB3, PLCL2, PLCD3, PLCB1, PLCD1, PLCG2, PLCXD2, ISYNA1, MIOX, BPNT2, IMPA1, IMPA2, PIK3C3, MTMR12, MTM1, PIKFYVE, MTMR7, PHPT1, MTMR1, MTMR2, MTMR8, TNS2, NT5DC3, FIG4, PLPPR5, NT5C, SGPP1, CTDSPL2, PTPRQ, MTMR6, DUSP11, PTPDC1, PLPP7, SGPP2, MTMR14, INPPL1, PMPCA, INPP5F, ASB12, NT5M, PLPP6, SACM1L, MDP1, PI4K2B, PI4KB, PI4K2A, PI4KA, PIK3C2A, PIK3C2B, PIK3C2G, PIK3R5, INPP4A, INPP4B, TPTE2, PTEN, PIP5K1B, PIP5K1A, PIP5KL1, PIP5K1C, SYNJ2, OCRL, INPP5E, SYNJ1, INPP5B, PIP4P2, PIP4P1, PIP4K2A, PIP4K2C, PIP4K2B, PIK3CA, PIK3R1, PIK3CB, PIK3R2, PIK3CG, PIK3R3, HCST, PIK3CD, PIK3R6, INPP5A, INPP5K, INPP5J, INPP1, ITPKC, ITPKA, ITPKB, MINPP1, INPP5D, ITPK1, IPMK, IPPK, IP6K2, PPIP5K2, IP6K3, PPIP5K1, IP6K1, NUDT10, NUDT4, NUDT11, NUDT3

Subsystem: Inositol phosphate metabolism